Biosynthesis of vancomycin group antibiotics in Cupriavidus necator (strain ATCC 17699 / H16 / DSM 428 / Stanier 337)
Subsystem of Path2Models BMID000000141247, a genome-scale metabolic model of Cupriavidus necator (strain ATCC 17699 / H16 / DSM 428 / Stanier 337). It holds 1 reaction and 6 genes.
The model assigns no subsystems; reactions are grouped by the KEGG pathway of their KEGG reaction, so a group may be only a fragment of its pathway. Arrows are two-way because the pipeline did not curate directions.

1. dTDPglucose 4,6-hydro-lyase (MNXR5009_i), EC 4.2.1.46
   H2O + dTDP-4-dehydro-6-deoxy-alpha-D-glucose ⇌ dTDP-alpha-D-glucose  (intracellular)
   Genes: H16_A1851 or H16_A2909 or MetaCyc_GJUJ_5345_MONOMER or MetaCyc_GJUJ_369_MONOMER or MetaCyc_GJUJ_1822_MONOMER or MetaCyc_GJUJ_2873_MONOMER